Methionine Metabolism in Halomonas elongata
Subsystem of Halomonas_elongata_ModelV3 (EnuhBlaise/Halomonas-elongata-Genome-Scale-Model), a genome-scale metabolic model of Halomonas elongata. It holds 20 reactions and 17 genes.
The model file names no subsystems; reactions are grouped by the subsystem or pathway that their identifiers have in BiGG, VMH, KEGG or MetaCyc, so a group may be only a fragment of its pathway.

- Acetyl-CoA + L-Homoserine <=> CoA + O Acetyl L homoserine in the cytosol. Homoserine O trans acetylase (EC 2.3.1.31), encoded by fig_6666666_879901_peg_3177 and fig_6666666_879901_peg_3178.
- L-Cysteine + O Acetyl L homoserine => Acetate + L-Cystathionine + H+ in the cytosol. Metb1 (EC 2.5.1.48), no gene assigned.
- L-Cystathionine + H2O => L-Homocysteine + Ammonium + Pyruvate in the cytosol. Cystathionine b-lyase (EC 4.4.1.8), encoded by fig_6666666_879901_peg_2825 or fig_6666666_879901_peg_2897.
- S-Adenosyl-L-homocysteine + H2O <=> Adenosine + L-Homocysteine in the cytosol. Adenosylhomocysteinase (EC 3.3.1.1), encoded by fig_6666666_879901_peg_2574.
- 5-Methyltetrahydrofolate + L-Homocysteine => H+ + L-Methionine + 5,6,7,8-Tetrahydrofolate in the cytosol. Methionine synthase (EC 2.1.1.13), encoded by fig_6666666_879901_peg_1472 or fig_6666666_879901_peg_218.
- ATP + H2O + L-Methionine => S-Adenosyl-L-methionine + Phosphate + Diphosphate in the cytosol. Methionine adenosyltransferase (EC 2.5.1.6), encoded by fig_6666666_879901_peg_2572 or fig_6666666_879901_peg_2690.
- S-Adenosyl-L-methionine + Cytosine <=> S-Adenosyl-L-homocysteine + H+ + 5-Methylcytosine in the cytosol. Cytosine 5 methyltransferase (EC 2.1.1.37), no gene assigned.
- S-Adenosyl-L-homocysteine + H2O => Adenine + S-Ribosyl-L-homocysteine in the cytosol. S-adenosylhomocysteine nucleosidase (EC 3.2.2.9), encoded by fig_6666666_879901_peg_1304 or fig_6666666_879901_peg_3932.
- S-Ribosyl-L-homocysteine => 4,5-dihydroxy-2,3-pentanedione + L-Homocysteine in the cytosol. S-ribosylhomocysteine cleavage enzyme (EC 4.4.1.21), encoded by fig_6666666_879901_peg_2689.
- 4,5-dihydroxy-2,3-pentanedione => (2R,4S)-2-methyl-2,4-dihydroxydihydrofuran-3-one in the cytosol. 4,5-dihydroxy-2,3-pentanedione cyclization (spontaneous), spontaneous (no gene).
- H2O + (2R,4S)-2-methyl-2,4-dihydroxydihydrofuran-3-one => (2R,4S)-2-methyl-2,3,3,4-tetrahydroxytetrahydrofuran in the cytosol. (2R,4S)-2-methyl-2,3,3,4-tetrahydroxytetrahydrofuran synthesis (spontaneous), spontaneous (no gene).
- 5-Methyltetrahydrofolate + L-Homocysteine => L-Methionine + 5,6,7,8-Tetrahydrofolate in the cytosol. METS (EC 2.1.1.13), encoded by fig_6666666_879901_peg_1472 or fig_6666666_879901_peg_218.
- H2O + L-Methionine => 2-Oxobutanoate + Ammonium + Methanethiol in the cytosol. Methionine g lyase (EC 4.4.1.11), encoded by fig_6666666_879901_peg_77.
- Hydrogen peroxide + L-Methionine => H2O + L-Methionine Sulfoxide in the cytosol. Methionine oxidation (spontaneous), spontaneous (no gene).
- L-Methionine Sulfoxide + Reduced thioredoxin => H2O + L-Methionine + Oxidized thioredoxin in the cytosol. L-methionine-S-oxide reductase (EC 1.8.4.14), encoded by fig_6666666_879901_peg_189 or fig_6666666_879901_peg_2925 or (fig_6666666_879901_peg_1480 and fig_6666666_879901_peg_189) or (fig_6666666_879901_peg_189 and fig_6666666_879901_peg_2925).
- Hydrogen peroxide + L-Methionine => H2O + L-methionine-R-sulfoxide in the cytosol. Methionine oxidation 2 (spontaneous), spontaneous (no gene).
- L-methionine-R-sulfoxide + Reduced thioredoxin => H2O + L-Methionine + Oxidized thioredoxin in the cytosol. L-methionine-R-sulfoxide reductase (EC 1.8.4.14), encoded by fig_6666666_879901_peg_1993 or fig_6666666_879901_peg_2925 or (fig_6666666_879901_peg_1480 and fig_6666666_879901_peg_1993) or (fig_6666666_879901_peg_1993 and fig_6666666_879901_peg_2925).
- L-Homoserine + Succinyl-CoA => CoA + O-Succinyl-L-homoserine in the cytosol. Homoserine O-succinyltransferase (EC 2.3.1.46), no gene assigned.
- L-Cysteine + O-Succinyl-L-homoserine => L-Cystathionine + H+ + Succinate in the cytosol. O-succinylhomoserine lyase (L-cysteine) (EC 2.5.1.48), encoded by fig_6666666_879901_peg_77.
- H2O + O-Succinyl-L-homoserine => 2-Oxobutanoate + H+ + Ammonium + Succinate in the cytosol. O succinylhomoserine lyase  elimination   reversible (EC 4.2.99.9), encoded by fig_6666666_879901_peg_77.

Genes: fig_6666666_879901_peg_2574, fig_6666666_879901_peg_1304, fig_6666666_879901_peg_3932, fig_6666666_879901_peg_2825, fig_6666666_879901_peg_2897, fig_6666666_879901_peg_3177, fig_6666666_879901_peg_3178, fig_6666666_879901_peg_2572, fig_6666666_879901_peg_2690, fig_6666666_879901_peg_77, fig_6666666_879901_peg_1472, fig_6666666_879901_peg_218, fig_6666666_879901_peg_189, fig_6666666_879901_peg_2925, fig_6666666_879901_peg_1480, fig_6666666_879901_peg_1993, fig_6666666_879901_peg_2689